# Cysteine and methionine metabolism - Haloarcula hispanica ATCC 33960
KEGG pathway hhi00270
Organism: Haloarcula hispanica ATCC 33960 (Prokaryotes > Archaea > Methanobacteriota > Haloarcula)
Genes are placed on KEGG's reference pathway by orthology. The organism may not use every step.
Class: Metabolism > Amino acid metabolism

## Cysteine biosynthesis, serine => cysteine (module M00021, complete in this genome)
1. L-Serine <=> O-Acetyl-L-serine. L-Serine + Acetyl-CoA <=> O-Acetyl-L-serine + CoA (R00586, EC 2.3.1.30). Catalysed by serine O-acetyltransferase: cysE2 (HAH_1693), cysE1 (HAH_5223).
2. O-Acetyl-L-serine + Hydrogen sulfide => L-Cysteine. O-Acetyl-L-serine + Hydrogen sulfide <=> L-Cysteine + Acetate (R00897, EC 2.5.1.47). Catalysed by cysteine synthase: cysK1 (HAH_0887), cysK2 (HAH_1830).

## Methionine biosynthesis, aspartate => homoserine => methionine (module M00017, partly present)
1. L-Aspartate => 4-Phospho-L-aspartate. ATP + L-Aspartate <=> ADP + 4-Phospho-L-aspartate (R00480, EC 2.7.2.4). Catalysed by aspartate kinase: lysC (HAH_3071).
2. 4-Phospho-L-aspartate => L-Aspartate 4-semialdehyde. L-Aspartate 4-semialdehyde + Orthophosphate + NADP+ <=> 4-Phospho-L-aspartate + NADPH + H+ (R02291, EC 1.2.1.11). Catalysed by aspartate-semialdehyde dehydrogenase: asd (HAH_1095).
3. L-Aspartate 4-semialdehyde <=> L-Homoserine. L-Homoserine + NAD+ <=> L-Aspartate 4-semialdehyde + NADH + H+ (R01773, EC 1.1.1.3). Catalysed by homoserine dehydrogenase: hom (HAH_2842). Alternatively: L-Homoserine + NADP+ <=> L-Aspartate 4-semialdehyde + NADPH + H+ (R01775, EC 1.1.1.3). Catalysed by homoserine dehydrogenase: hom.
4. L-Homoserine <=> O-Succinyl-L-homoserine. Succinyl-CoA + L-Homoserine <=> CoA + O-Succinyl-L-homoserine (R01777, EC 2.3.1.46). Catalysed by homoserine O-acetyltransferase/O-succinyltransferase: metA (HAH_0320).
5. O-Succinyl-L-homoserine => L-Cystathionine. Reaction R03260. No gene is listed for this step.
6. From the product of step 3: L-Homoserine => O-Phospho-L-homoserine. ATP + L-Homoserine <=> ADP + O-Phospho-L-homoserine (R01771, EC 2.7.1.39). Catalysed by homoserine kinase: thrB (HAH_0588).
7. O-Phospho-L-homoserine => L-Cystathionine. Reaction R13363. No gene is listed for this step.
8. L-Cystathionine => L-Homocysteine. Reaction R01286. No gene is listed for this step.
9. L-Homocysteine => L-Methionine. 5-Methyltetrahydropteroyltri-L-glutamate + L-Homocysteine <=> Tetrahydropteroyltri-L-glutamate + L-Methionine (R04405, EC 2.1.1.14). Catalysed by 5-methyltetrahydropteroyltriglutamate--homocysteine methyltransferase: metE (HAH_0998), HAH_0999.

## Methionine degradation (module M00035, partly present)
1. L-Methionine => S-Adenosyl-L-methionine. Orthophosphate + Diphosphate + S-Adenosyl-L-methionine <=> ATP + L-Methionine + H2O (R00177, EC 2.5.1.6). Catalysed by S-adenosylmethionine synthetase: metK (HAH_1827).
2. S-Adenosyl-L-methionine => S-Adenosyl-L-homocysteine. Reaction R04858. No gene is listed for this step.
3. S-Adenosyl-L-homocysteine => L-Homocysteine. S-Adenosyl-L-homocysteine + H2O <=> Adenosine + L-Homocysteine (R00192, EC 3.13.2.1). Catalysed by adenosylhomocysteinase: ahcY (HAH_0118).
4. L-Serine + L-Homocysteine => L-Cystathionine. Reaction R01290. No gene is listed for this step.

## Further reactions
S-Adenosylmethioninamine => 5'-Methylthioadenosine. S-Adenosylmethioninamine + Putrescine <=> 5'-Methylthioadenosine + Spermidine (R01920, EC 2.5.1.16). Catalysed by spermidine synthase: speE (HAH_4223).
L-Cystathionine <=> L-Cysteine. L-Cystathionine + H2O <=> L-Cysteine + Ammonia + 2-Oxobutanoate (R01001, EC 4.4.1.1). Catalysed by cystathionine gamma-lyase: metB (HAH_2847).
Methanethiol => L-Methionine. O-Acetyl-L-homoserine + Methanethiol <=> L-Methionine + Acetate (R00651, EC 2.5.1.49). Catalysed by O-acetylhomoserine (thiol)-lyase: metY1 (HAH_0005), metY2 (HAH_0319).
5'-Methylthioadenosine => 5'-S-Methyl-5'-thioinosine. 5'-Methylthioadenosine + H2O <=> 5'-S-Methyl-5'-thioinosine + Ammonia (R09660, EC 3.5.4.31). Catalysed by 5-methylthioadenosine/S-adenosylhomocysteine deaminase: trzA1 (HAH_0116), ssnA2 (HAH_5321).
S-Inosyl-L-homocysteine => S-Adenosyl-L-homocysteine. S-Adenosyl-L-homocysteine + H2O <=> S-Inosyl-L-homocysteine + Ammonia (R00193, EC 3.5.4.28). Catalysed by 5-methylthioadenosine/S-adenosylhomocysteine deaminase: trzA1, ssnA2.
L-Homoserine => O-Acetyl-L-homoserine. Acetyl-CoA + L-Homoserine <=> CoA + O-Acetyl-L-homoserine (R01776, EC 2.3.1.31). Catalysed by homoserine O-acetyltransferase/O-succinyltransferase: metA.
O-Acetyl-L-homoserine => L-Homocysteine. O-Acetyl-L-homoserine + Hydrogen sulfide <=> L-Homocysteine + Acetate (R01287, EC 2.5.1.49). Catalysed by O-acetylhomoserine (thiol)-lyase: metY1, metY2.
O-Acetyl-L-homoserine => L-Homocysteine. O-Acetyl-L-homoserine + Thiosulfate + Thioredoxin + H+ <=> L-Homocysteine + Sulfite + Thioredoxin disulfide + Acetate (R02026). Catalysed by O-acetylhomoserine (thiol)-lyase: metY1, metY2.
2-Oxobutanoate <=> (S)-2-Aminobutanoate. (S)-2-Aminobutanoate + 2-Oxoglutarate <=> 2-Oxobutanoate + L-Glutamate (R10991, EC 2.6.1.42). Catalysed by branched-chain amino acid aminotransferase: ilvE1 (HAH_0326), ilvE2 (HAH_1359).
L-Cysteine <=> Pyruvate. L-Cysteine + H2O <=> Hydrogen sulfide + Pyruvate + Ammonia (R00782, EC 4.4.1.1). Catalysed by cystathionine gamma-lyase: metB.
3-Sulfino-L-alanine => 3-Sulfinylpyruvate. 3-Sulfino-L-alanine + 2-Oxoglutarate <=> 3-Sulfinylpyruvate + L-Glutamate (R02619, EC 2.6.1.1). Catalysed by aspartate aminotransferase: aspB2 (HAH_0715), aspB5 (HAH_2018), aspB6 (HAH_4320).
Mercaptopyruvate => Pyruvate. Mercaptopyruvate + Thioredoxin <=> Hydrogen sulfide + Pyruvate + Thioredoxin disulfide (R03105, EC 2.8.1.2). Catalysed by thiosulfate/3-mercaptopyruvate sulfurtransferase: sseA1 (HAH_2613), sseA2 (HAH_2614).
L-Cysteine <=> Mercaptopyruvate. L-Cysteine + 2-Oxoglutarate <=> Mercaptopyruvate + Glutamate (R00896, EC 2.6.1.1). Catalysed by aspartate aminotransferase: aspB2, aspB5, aspB6.
L-Cysteate <=> 3-Sulfopyruvate. L-Cysteate + 2-Oxoglutarate <=> 3-Sulfopyruvate + L-Glutamate (R02433, EC 2.6.1.1). Catalysed by aspartate aminotransferase: aspB2, aspB5, aspB6.
L-Cystine => Thiocysteine. L-Cystine + H2O <=> Pyruvate + Ammonia + Thiocysteine (R02408, EC 4.4.1.1). Catalysed by cystathionine gamma-lyase: metB.
3-Phosphonooxypyruvate <=> 3-Phospho-D-glycerate. 3-Phospho-D-glycerate + NAD+ <=> 3-Phosphonooxypyruvate + NADH + H+ (R01513, EC 1.1.1.95). Catalysed by D-3-phosphoglycerate dehydrogenase / 2-oxoglutarate reductase: serA2 (HAH_2293), serA3 (HAH_2550), serA5 (HAH_3094).
O-Phospho-L-serine => L-Cysteine. O-Phospho-L-serine + Hydrogen sulfide <=> L-Cysteine + Orthophosphate (R07274, EC 2.5.1.47). Catalysed by cysteine synthase: cysK1, cysK2.
(2R)-3-Sulfolactate <=> 3-Sulfopyruvate. (2R)-3-Sulfolactate + NAD+ <=> 3-Sulfopyruvate + NADH + H+ (R07136, EC 1.1.1.37). Catalysed by malate dehydrogenase: mdhA (HAH_3101).

## Modules complete in this genome
Cysteine biosynthesis, serine => cysteine (M00021)
